TCA cycle in an organism or community that the file does not name
Subsystem of SRR9205668.asm1 (Gibbons-Lab/2021_microbiome_course_data), a genome-scale metabolic model of an organism or community that the file does not name. It holds 3 reactions and 5 genes.
The model file names no subsystems; reactions are grouped by the subsystem or pathway that their identifiers have in BiGG, VMH, KEGG or MetaCyc, so a group may be only a fragment of its pathway.

1. 2-oxoglutarate synthase (rev) (OOR3r), EC 1.2.7.3
   2-Oxoglutarate + Coenzyme A + Oxidized ferredoxin → H+ + CO2 + Reduced ferredoxin + Succinyl-CoA  (cytosol)
   Genes: k141_39_261 and k141_39_262
   MetaNetX MNXR102196

2. Pyruvate carboxylase (PC), EC 6.4.1.1
   ATP + Bicarbonate + Pyruvate → ADP + H+ + Oxaloacetate + Phosphate  (cytosol)
   Genes: k141_39_39
   Rhea 20844, 20845; KEGG R00344; MetaNetX MNXR102391

3. Pyruvate dehydrogenase (dihydrolipoamide dehydrogenase) reversible (PDHcr), EC 1.8.1.4
   Dihydrolipoamide + Nicotinamide adenine dinucleotide → H+ + Lipoamide + Nicotinamide adenine dinucleotide - reduced  (cytosol)
   Genes: k141_13_38 or k141_57_171
   Rhea 33059, 33060; KEGG R01698; MetaNetX MNXR100066